Gut microbiome atlas model msp_0072: genome-scale metabolic model of Roseburia inulinivorans (metagenomic species pangenome msp_0072)
An automatically built model of a metagenomic species pangenome from the Human Gut Microbiome Atlas. It has no gene rules.

The model has 1826 reactions, 1734 metabolites and 0 genes. Metabolites by compartment: cytosol 1578, boundary 155, extracellularC 1.
The model file names no subsystems; reactions are grouped by the subsystem or pathway that their identifiers have in BiGG, VMH, KEGG or MetaCyc, so a group may be only a fragment of its pathway.

Subsystems (reactions, genes):
- Reactions with no subsystem: 529, 0
- Transport: 166, 0
- Exchange and demand reactions: 146, 0
- Purine metabolism: 70, 0
- Pyrimidine metabolism: 50, 0
- Fatty acid biosynthesis: 48, 0
- Porphyrin and chlorophyll metabolism: 37, 0
- Cysteine and methionine metabolism: 31, 0
- Glycolysis / Gluconeogenesis: 25, 0
- Arginine and proline metabolism: 25, 0
- Glycine, serine and threonine metabolism: 24, 0
- Amino sugar and nucleotide sugar metabolism: 23, 0
- Starch and sucrose metabolism: 23, 0
- Nicotinate and nicotinamide metabolism: 21, 0
- Galactose metabolism: 21, 0
- Aminoacyl-tRNA biosynthesis: 18, 0
- Alanine, aspartate and glutamate metabolism: 17, 0
- Phenylalanine, tyrosine and tryptophan biosynthesis: 17, 0
- One carbon pool by folate: 17, 0
- Pentose and glucuronate interconversions: 16, 0
- Lysine biosynthesis: 16, 0
- Fructose and mannose metabolism: 16, 0
- Terpenoid backbone biosynthesis: 16, 0
- Glyoxylate and dicarboxylate metabolism: 15, 0
- Glycerophospholipid metabolism: 15, 0
- Pentose phosphate pathway: 15, 0
- Pyruvate metabolism: 14, 0
- Propanoate metabolism: 14, 0
- Folate biosynthesis: 14, 0
- Glycerolipid metabolism: 14, 0
- Valine, leucine and isoleucine biosynthesis: 13, 0
- Histidine metabolism: 12, 0
- Pantothenate and CoA biosynthesis: 11, 0
- Riboflavin metabolism: 11, 0
- Fatty Acid Degradation: 11, 0
- Citrate cycle (TCA cycle): 11, 0
- Biosynthesis of unsaturated fatty acids: 11, 0
- Butanoate metabolism: 10, 0
- Drug metabolism - other enzymes: 10, 0
- Thiamine metabolism: 9, 0
- Ubiquinone and other terpenoid-quinone biosynthesis: 9, 0
- Tryptophan metabolism: 9, 0
- Methane metabolism: 8, 0
- Primary bile acid biosynthesis: 8, 0
- Peptidoglycan biosynthesis: 8, 0
- Chloroalkane and chloroalkene degradation: 8, 0
- Streptomycin biosynthesis: 7, 0
- Sphingolipid metabolism: 7, 0
- Tyrosine metabolism: 7, 0
- Phenylalanine metabolism: 6, 0
- Valine, leucine and isoleucine degradation: 6, 0
- Selenocompound metabolism: 6, 0
- Steroid hormone biosynthesis: 6, 0
- Vitamin B6 metabolism: 5, 0
- Taurine and hypotaurine metabolism: 5, 0
- Lysine degradation: 5, 0
- Sulfur metabolism: 5, 0
- Aminobenzoate degradation: 5, 0
- Chlorocyclohexane and chlorobenzene degradation: 5, 0
- Nitrogen metabolism: 4, 0
- Glutathione metabolism: 4, 0
- Phosphonate and phosphinate metabolism: 4, 0
- Benzoate degradation: 4, 0
- Lipopolysaccharide biosynthesis: 4, 0
- D-Glutamine and D-glutamate metabolism: 3, 0
- beta-Alanine metabolism: 3, 0
- Styrene degradation: 3, 0
- alpha-Linolenic acid metabolism: 3, 0
- Nitrotoluene degradation: 3, 0
- D-Alanine metabolism: 2, 0
- Carbon fixation in photosynthetic organisms: 2, 0
- Biotin metabolism: 2, 0
- Fatty acid elongation: 2, 0
- Inositol phosphate metabolism: 2, 0
- Synthesis and degradation of ketone bodies: 2, 0
- L-idonate degradation: 2, 0
- Caprolactam degradation: 2, 0
- C5-Branched dibasic acid metabolism: 2, 0
- Cyanoamino acid metabolism: 2, 0
- Polyketide sugar unit biosynthesis: 2, 0
- Ascorbate and aldarate metabolism: 2, 0
- Phenylpropanoid biosynthesis: 2, 0
- Atrazine degradation: 2, 0
- Butirosin and neomycin biosynthesis: 2, 0
- Limonene and pinene degradation: 2, 0
- Biosynthesis of vancomycin group antibiotics: 2, 0
- Naphthalene degradation: 2, 0
- Ether lipid metabolism: 2, 0
- superpathway of fatty acid biosynthesis II (plant): 2, 0
- (aminomethyl)phosphonate degradation: 1, 0
- pyruvate fermentation to acetate and lactate I: 1, 0
- superoxide radicals degradation: 1, 0
- glucose and glucose-1-phosphate degradation: 1, 0
- superpathway of chorismate metabolism: 1, 0
- S-methyl-5-thio-alpha-D-ribose 1-phosphate degradation II: 1, 0
- guaiacol biosynthesis: 1, 0
- pentose phosphate pathway (oxidative branch) I: 1, 0
- beta-alanine biosynthesis II: 1, 0
- glycerol degradation V: 1, 0
- choline-O-sulfate degradation: 1, 0
- superpathway of (Kdo)2-lipid A biosynthesis: 1, 0
- succinoglycan biosynthesis: 1, 0
- sedoheptulose bisphosphate bypass: 1, 0
- L-lysine biosynthesis I: 1, 0
- methylglyoxal degradation VI: 1, 0
- superpathway of seleno-compound metabolism: 1, 0
- D-Arginine and D-ornithine metabolism: 1, 0
- enterobacterial common antigen biosynthesis: 1, 0
- lactose degradation II: 1, 0
- poly(ribitol phosphate) wall teichoic acid biosynthesis I (B. subtilis): 1, 0
- acetyl-CoA fermentation to butanoate II: 1, 0
- Isoflavonoid biosynthesis: 1, 0
- Biosynthesis of ansamycins: 1, 0
- Metabolism of xenobiotics by cytochrome P450: 1, 0
- kojibiose degradation: 1, 0
- long-chain fatty acid activation: 1, 0
- N-Glycan biosynthesis: 1, 0
- S-adenosyl-L-methionine cycle I: 1, 0
- Glycosphingolipid biosynthesis - ganglio series: 1, 0
- UREA CYCLE: 1, 0
- vancomycin resistance I: 1, 0
- Fluorobenzoate degradation: 1, 0
- superpathway of cytosolic glycolysis (plants), pyruvate dehydrogenase and TCA cycle: 1, 0
- palmitate biosynthesis I (animals and fungi): 1, 0
- superpathway of branched chain amino acid biosynthesis: 1, 0
- superpathway of phospholipid biosynthesis I (bacteria): 1, 0
- Flavone and flavonol biosynthesis: 1, 0
- 1,5-anhydrofructose degradation: 1, 0
- Lipoic acid metabolism: 1, 0
- sulfide oxidation III (persulfide dioxygenase): 1, 0
- ketogluconate metabolism: 1, 0
- ATP biosynthesis: 1, 0
- L-leucine degradation I: 1, 0

Biomass reaction Biomass_Bacteria: 54.613 H2O + 59.98 ATP + 0.001787 NAD + 4.5e-05 NADH + 0.000335 NADPH + 0.000112 NADP + 0.000168 CoA + 0.01128 NH3 + 0.000223 FAD + 0.000223 Pyridoxal phosphate + 0.000223 S-Adenosyl-L-methionine + 0.000279 Acetyl-CoA + 0.2557 L-Glutamate + 0.000223 Heme + 0.003008 Mn2+ + 0.5953 Glycine + 0.003008 Zn2+ + 0.4991 L-Alanine + 0.2091 GTP + 0.3334 L-Lysine + 0.2342 L-Aspartate + 0.000223 GSH + 0.00376 Sulfate + 0.2874 L-Arginine + 0.1298 CTP + 0.2557 L-Glutamine + 0.2097 L-Serine + 0.000223 TPP + 0.003008 Cu2+ + 0.1493 L-Methionine + 0.1401 UTP + 0.004512 Ca2+ + 0.05523 L-Tryptophan + 0.18 L-Phenylalanine + 0.134 L-Tyrosine + 3.1e-05 Malonyl-CoA + 9.8e-05 Succinyl-CoA + 0.08899 L-Cysteine + 0.000223 Tetrahydrofolate + 0.004512 Cl- + 0.4378 L-Leucine + 0.02481 dATP + 0.03327 Putrescine + 0.0921 L-Histidine + 0.000223 5-10-Methylenetetrahydrofolate + 0.2148 L-Proline + 0.2342 L-Asparagine + 0.003008 Co2+ + 0.4119 L-Valine + 0.2465 L-Threonine + 0.000223 10-Formyltetrahydrofolate + 0.000223 Chorismate + 0.000223 Riboflavin + 0.02561 dGTP + 0.007519 Mg + 0.006744 Spermidine + 0.2823 L-Isoleucine + 0.000223 5-Methyltetrahydrofolate + 0.02561 dCTP + 0.02481 TTP + 0.000223 Siroheme + 5.5e-05 Bactoprenyl diphosphate + 0.006767 Fe2+ + 0.006767 fe3 + 0.001345 two linked disacharide tripeptide murein units (uncrosslinked, middle of chain) + 0.000605 two disacharide linked murein units, tripeptide crosslinked tetrapeptide (A2pm->D-ala) (middle of chain) + 0.005381 two linked disacharide tetrapeptide murein units (uncrosslinked, middle of chain) + 0.005448 two disacharide linked murein units, tetrapeptide corsslinked tetrapeptide (A2pm->D-ala) (middle of chain) + 0.000673 three disacharide linked murein units (tetrapeptide crosslinked tetrapeptide (A2pm->D-ala) & tetrapeptide corsslinked tetrapeptide (A2pm->D-ala)) (middle of chain) => 59.81 ADP + 58.8062 Phosphate + 0.7498 PPi + 59.81 H+ + Biomass